One subsystem of Achromobacter xylosoxidans GCA_001566985.1 (cristalzucsd/Achromobacter_xylosoxidans), a genome-scale metabolic model of Achromobacter xylosoxidans: 17 reactions and 20 genes.
The model file names no subsystems; reactions are grouped by the subsystem or pathway that their identifiers have in BiGG, VMH, KEGG or MetaCyc, so a group may be only a fragment of its pathway.

1. Succinyl-diaminopimelate desuccinylase, EC 3.5.1.18
   N-Succinyl-LL-2,6-diaminoheptanedioate + H2O -> LL-2,6-Diaminoheptanedioate + Succinate  (cytoplasm)
   Genes: G_KXJ64658__46__1

2. Diaminopimelate epimerase, EC 5.1.1.7
   LL-2,6-Diaminoheptanedioate <-> Meso-2,6-Diaminoheptanedioate  (cytoplasm)
   Genes: G_KXJ66932__46__1

3. Diaminopimelate decarboxylase, EC 4.1.1.20
   H+ + Meso-2,6-Diaminoheptanedioate -> L-Lysine + CO2  (cytoplasm)
   Genes: G_KXJ64593__46__1 or G_KXJ66838__46__1

4. Lysine decarboxylase, EC 4.1.1.18
   H+ + L-Lysine -> 1,5-Diaminopentane + CO2  (cytoplasm)
   Genes: G_KXJ65738__46__1

5. L-2-amino-3-oxobutanoate decarboxylation (spontaneous), EC 1.1.1.381
   H+ + L-2-Amino-3-oxobutanoate -> Aminoacetone + CO2  (cytoplasm)
   Genes: none (spontaneous)

6. Aminopropanol dehydrogenase reversible, EC 2.3.1.37, 1.1.1.75
   H+ + Aminoacetone + Nicotinamide adenine dinucleotide - reduced <-> Nicotinamide adenine dinucleotide + 1-Aminopropan-2-ol  (cytoplasm)
   Genes: G_KXJ63316__46__1

7. Aspartate kinase, EC 2.7.2.4
   L-Aspartate + ATP <-> ADP + 4-Phospho-L-aspartate  (cytoplasm)
   Genes: G_KXJ66755__46__1

8. Aspartate-semialdehyde dehydrogenase, EC 1.2.1.11
   L-Aspartate 4-semialdehyde + Phosphate + Nicotinamide adenine dinucleotide phosphate <-> H+ + Nicotinamide adenine dinucleotide phosphate - reduced + 4-Phospho-L-aspartate  (cytoplasm)
   Genes: G_KXJ62968__46__1

9. Homoserine dehydrogenase (NADPH), EC 1.1.1.3
   L-Homoserine + Nicotinamide adenine dinucleotide phosphate <-> H+ + L-Aspartate 4-semialdehyde + Nicotinamide adenine dinucleotide phosphate - reduced  (cytoplasm)
   Genes: G_KXJ67757__46__1 or G_KXJ63950__46__1

10. Dihydrodipicolinate synthase
   L-Aspartate 4-semialdehyde + Pyruvate -> H+ + 2 H2O + 2,3-Dihydrodipicolinate  (cytoplasm)
   Genes: G_KXJ62587__46__1

11. Dihydrodipicolinate reductase (NADPH), EC 1.3.1.26
   H+ + Nicotinamide adenine dinucleotide phosphate - reduced + 2,3-Dihydrodipicolinate -> Nicotinamide adenine dinucleotide phosphate + 2,3,4,5-Tetrahydrodipicolinate  (cytoplasm)
   Genes: G_KXJ64915__46__1

12. Tetrahydrodipicolinate succinylase, EC 2.3.1.117
   H2O + 2,3,4,5-Tetrahydrodipicolinate + Succinyl-CoA -> N-Succinyl-2-L-amino-6-oxoheptanedioate + Coenzyme A  (cytoplasm)
   Genes: G_KXJ65584__46__1 or G_KXJ64659__46__1

13. Succinyldiaminopimelate transaminase, EC 2.6.1.17
   2-Oxoglutarate + N-Succinyl-LL-2,6-diaminoheptanedioate <-> L-Glutamate + N-Succinyl-2-L-amino-6-oxoheptanedioate  (cytoplasm)
   Genes: G_KXJ64660__46__1

14. L-allo-Threonine Aldolase
   L-Allo-threonine -> Glycine + Acetaldehyde  (cytoplasm)
   Genes: G_KXJ67556__46__1 or G_KXJ65196__46__1

15. Homoserine kinase, EC 2.7.1.39
   L-Homoserine + ATP -> H+ + ADP + O-Phospho-L-homoserine  (cytoplasm)
   Genes: G_KXJ62987__46__1

16. Threonine synthase, EC 4.2.3.1
   H2O + O-Phospho-L-homoserine -> L-Threonine + Phosphate  (cytoplasm)
   Genes: G_KXJ67721__46__1

17. Threonine aldolase, EC 4.1.2.5, 4.1.2.48
   L-Threonine -> Glycine + Acetaldehyde  (cytoplasm)
   Genes: G_KXJ66458__46__1 or G_KXJ65196__46__1

Genes: G_KXJ64658__46__1, G_KXJ66932__46__1, G_KXJ67721__46__1, G_KXJ62587__46__1, G_KXJ66755__46__1, G_KXJ62968__46__1, G_KXJ64593__46__1, G_KXJ66838__46__1, G_KXJ67757__46__1, G_KXJ63950__46__1, G_KXJ65738__46__1, G_KXJ65584__46__1, G_KXJ64659__46__1, G_KXJ67556__46__1, G_KXJ65196__46__1, G_KXJ66458__46__1, G_KXJ64660__46__1, G_KXJ64915__46__1, G_KXJ63316__46__1, G_KXJ62987__46__1

Subsystem: Threonine and Lysine Metabolism